One subsystem of AGORA2 Parabacteroides sp HGS0025, a genome-scale metabolic model of Parabacteroides sp HGS0025, version 2.01: 13 reactions and 11 genes.
Reactions are grouped by the subsystem they have in other AGORA2 strains.

1. ATP phosphoribosyltransferase, EC 2.4.2.17
   ATP + 5-Phospho-alpha-D-ribose 1-diphosphate -> Diphosphate + 1-(5-Phosphoribosyl)-ATP  (cytoplasm)
   Genes: HMPREF1212_RS11830

2. phosphoribosyl-ATP pyrophosphatase, EC 3.6.1.31
   H2O + 1-(5-Phosphoribosyl)-ATP -> H+ + Diphosphate + 1-(5-Phosphoribosyl)-AMP  (cytoplasm)
   Genes: HMPREF1212_RS03795

3. phosphoribosyl-AMP cyclohydrolase, EC 3.5.4.19
   H2O + 1-(5-Phosphoribosyl)-AMP -> 1-(5-Phosphoribosyl)-5-[(5-phosphoribosylamino)methylideneamino]imidazole-4-carboxamide  (cytoplasm)
   Genes: HMPREF1212_RS03795

4. 1-(5-phosphoribosyl)-5-[(5-phosphoribosylamino)methylideneamino)imidazole-4-carboxamide isomerase, EC 5.3.1.16
   1-(5-Phosphoribosyl)-5-[(5-phosphoribosylamino)methylideneamino]imidazole-4-carboxamide <-> 5-[(5-phospho-1-deoxyribulos-1-ylamino)methylideneamino]-1-(5-phosphoribosyl)imidazole-4-carboxamide  (cytoplasm)
   Genes: HMPREF1212_RS03785

5. Imidazole-glycerol-3-phosphate synthase, EC 2.4.2.-
   L-glutamine + 5-[(5-phospho-1-deoxyribulos-1-ylamino)methylideneamino]-1-(5-phosphoribosyl)imidazole-4-carboxamide -> 5-Amino-1-(5-Phospho-D-ribosyl)imidazole-4-carboxamide + D-erythro-1-(Imidazol-4-yl)glycerol 3-phosphate + L-glutamate + H+  (cytoplasm)
   Genes: HMPREF1212_RS03790 or HMPREF1212_RS03780

6. imidazoleglycerol-phosphate dehydratase, EC 4.2.1.19
   D-erythro-1-(Imidazol-4-yl)glycerol 3-phosphate -> H2O + 3-(Imidazol-4-yl)-2-oxopropyl phosphate  (cytoplasm)
   Genes: HMPREF1212_RS11815

7. Histidinol-phosphate aminotransferase (EC 2.6.1.9)
   2-Oxoglutarate + L-Histidinol phosphate <-> L-glutamate + 3-(Imidazol-4-yl)-2-oxopropyl phosphate  (cytoplasm)
   Genes: HMPREF1212_RS11820

8. histidinol-phosphatase, EC 3.1.3.15
   H2O + L-Histidinol phosphate -> L-Histidinol + phosphate  (cytoplasm)
   Genes: HMPREF1212_RS11815

9. L-histidinol:NAD+ oxidoreductase
   L-Histidinol + NAD+ <-> H+ + L-Histidinal + NADH  (cytoplasm)
   Genes: HMPREF1212_RS11825

10. L-histidinal:NAD+ oxidoreductase
   H2O + L-Histidinal + NAD+ -> 2 H+ + L-histidine + NADH  (cytoplasm)
   Genes: HMPREF1212_RS11825

11. Histidase, EC 4.3.1.3
   L-histidine -> Ammonium + Urocanate  (cytoplasm)
   Genes: HMPREF1212_RS01875

12. Urocanase, EC 4.2.1.49
   H2O + Urocanate -> 4-Imidazolone-5-propanoate  (cytoplasm)
   Genes: HMPREF1212_RS01855

13. Imidazolonepropionase, EC 3.5.2.7
   4-Imidazolone-5-propanoate + H2O -> N-Formimidoyl-L-glutamate + H+  (cytoplasm)
   Genes: HMPREF1212_RS01865

Subsystem: Histidine metabolism